lane122s000537_shovill (franciscozorrilla/soil_auxo): genome-scale metabolic model of an organism or community that the file does not name
File lane122s000537_shovill.xml in the GitHub repository franciscozorrilla/soil_auxo.
Description: This model was built with CarveMe version 1.5.1

The model has 1624 reactions, 1115 metabolites and 930 genes. Metabolites by compartment: cytosol 717, extracellular space 203, periplasm 195.
The model file names no subsystems; reactions are grouped by the subsystem or pathway that their identifiers have in BiGG, VMH, KEGG or MetaCyc, so a group may be only a fragment of its pathway.

Subsystems (reactions, genes):
- Exchange and demand reactions: 204, 0
- Transport, Inner Membrane: 148, 102
- Transport: 137, 149
- Nucleotide Salvage Pathway: 111, 71
- Glycerophospholipid metabolism: 101, 17
- Cofactor and Prosthetic Group Biosynthesis: 96, 90
- Alternate Carbon Metabolism: 91, 102
- Transport, Outer Membrane Porin: 86, 2
- Transport, extracellular: 37, 33
- Cell Envelope Biosynthesis: 29, 30
- Inorganic Ion Transport and Metabolism: 27, 21
- Murein Recycling: 26, 20
- Purine and Pyrimidine Biosynthesis: 24, 24
- Arginine and proline metabolism: 22, 23
- Tyrosine, Tryptophan, and Phenylalanine Metabolism: 21, 29
- Methionine Metabolism: 20, 13
- Valine, leucine, and isoleucine metabolism: 19, 15
- Amino acids and related molecules: 19, 14
- Amino Acid Metabolism: 17, 3
- Glycolysis / Gluconeogenesis: 17, 30
- Oxidative Phosphorylation: 16, 21
- Membrane Lipid Metabolism: 15, 7
- Cysteine Metabolism: 15, 19
- Nucleotides and nucleic acids: 14, 10
- Carbohydrates and related molecules: 13, 12
- Pentose phosphate pathway: 12, 13
- Citric Acid Cycle: 11, 14
- Nitrogen metabolism: 11, 6
- Transport, Outer Membrane: 10, 2
- Pyruvate metabolism: 10, 9
- Folate Metabolism: 10, 13
- Threonine and Lysine Metabolism: 10, 12
- Glycine and Serine Metabolism: 8, 10
- Murein Biosynthesis: 8, 4
- Alanine and Aspartate Metabolism: 7, 10
- Histidine metabolism: 7, 9
- Mannan Metabolism: 7, 2
- Methylglyoxal Metabolism: 6, 10
- Fatty Acid Metabolism: 6, 0
- Phosphate and sulfur: 6, 2
- Butanoate metabolism: 5, 4
- Vitamins and Cofactor Biosynthesis: 5, 4
- Sulfur metabolism: 5, 1
- Starch and sucrose metabolism: 5, 5
- Membrane bioenergetics: 5, 11
- Lipids: 5, 8
- Xylan Metabolism: 5, 5
- Anaplerotic Reactions: 5, 5
- Nucleotide Metabolism: 4, 4
- Glycine, serine and threonine metabolism: 4, 2
- Pyrimidine metabolism: 4, 3
- Fatty acid synthesis: 4, 10
- Glutamate metabolism: 4, 7
- Central Metabolism: 3, 4
- Lysine biosynthesis: 3, 1
- Aromatic Compound degradation: 3, 0
- Reactions with no subsystem: 3, 3
- Purine metabolism: 3, 3
- Pyrimidine catabolism: 3, 2
- Fatty acid activation: 3, 1
- Fructose and mannose metabolism: 3, 4
- Valine, leucine and isoleucine degradation: 3, 4
- Selenoamino acid metabolism: 2, 1
- Nucleotides: 2, 1
- Glycerolipid metabolism: 2, 3
- 1 2 Propanediol Catabolism: 2, 2
- ATP-driven transport: 2, 5
- Nicotinate and nicotinamide metabolism: 2, 2
- Transport of unknown mechanism: 2, 0
- ROS Detoxification: 2, 4
- Other Amino Acid Metabolism: 2, 2
- Energy Metabolism: 2, 1
- Glyoxylate and dicarboxylate metabolism: 2, 2
- Folate biosynthesis: 2, 2
- Riboflavin metabolism: 2, 3
- Alternate Carbon and Nitrogen source, Amines and Polyamines Metabolism: 2, 0
- Galactose metabolism: 2, 2
- Glucan Metabolism: 2, 3
- Glyoxylate Metabolism: 2, 2
- Glutathione metabolism: 2, 2
- Nitrite metabolism: 2, 2
- Mannitol Metabolism: 2, 1
- Biomass and maintenance functions: 2, 2
- Thiamine metabolism: 2, 0
- Complex Alcohol Metabolism: 1, 1
- Propanoate metabolism: 1, 1
- Alternate Carbon, Butanediol Metabolism: 1, 1
- Vitamins & Cofactor Biosynthesis: 1, 1
- Purine metabolism (De novo): 1, 2
- Phenylalanine, tyrosine and tryptophan biosynthesis: 1, 1
- Pentose and glucuronate interconversions: 1, 1
- Cellulose Metabolism: 1, 1
- Alternate Carbon and Nitrogen source, D Amino acids Metabolism: 1, 0
- Fatty Acid Degradation: 1, 1
- Formaldehyde Metabolism: 1, 0
- Coenzymes and prosthetic groups: 1, 1
- Iron uptake and metabolism: 1, 0
- Cholesterol metabolism: 1, 1
- Energy Production and Conversion: 1, 0
- One carbon pool by folate: 1, 1
- Vitamin B12 and protoheme metabolism: 1, 0
- Calvin cycle/Pentose phosphate pathway: 1, 1
- Sulfite metabolism: 1, 0
- Polyprenyl Metabolism: 1, 0
- Fatty acid elongation: 1, 6
- Channel-type facilitator: 1, 5
- Laminarine Metabolism: 1, 2
- Inositol Metabolism: 1, 1
- Other: 1, 0
- Redox Metabolism: 1, 0
- Photorespiration/Glyoxylate Degredation: 1, 2
- TCA cycle: 1, 1
- Glycolysis: 1, 1
- NAD Metabolism: 1, 2
- Aromatic Compounds Degradation, Phenylacetyl CoA Catabolom: 1, 1
- Translation: 1, 1
- Raffinose Metabolism: 1, 2
- Alternate Carbon source: 1, 2
- Secondary transporters: 1, 1
- Alanine, aspartate and glutamate metabolism: 1, 1
- Cofactor and Prosthetic Group Metabolism: 1, 4
- Tryptophan metabolism: 1, 4
- Aminosugar metabolism: 1, 1

Biomass reaction Biomass reaction: 0.000223 10-Formyltetrahydrofolate + 0.513689 L-Alanine + 0.000223 S-Adenosyl-L-methionine + 0.295792 L-Arginine + 0.241055 L-Asparagine + 0.241055 L-Aspartate + 54.1248 ATP + 0.005205 Calcium + 0.005205 Chloride + 0.000576 Coenzyme A + 0.0001 Co2+ + 0.133508 CTP + 0.000709 Copper + 0.09158 L-Cysteine + 0.026166 DATP + 0.027017 DCTP + 0.027017 DGTP + 0.026166 DTTP + 0.000223 Flavin adenine dinucleotide oxidized + 0.006715 Fe2+ + 0.007808 Iron (Fe3+) + 0.26316 L-Glutamine + 0.26316 L-Glutamate + 0.612638 Glycine + 0.215096 GTP + 48.6015 H2O + 0.094738 L-Histidine + 0.290529 L-Isoleucine + 0.195193 Potassium + 0.450531 L-Leucine + 0.343161 L-Lysine + 0.153686 L-Methionine + 0.008675 Magnesium + 0.000223 5,10-Methylenetetrahydrofolate + 0.000691 Manganese + 0.0001 Menaquinol 8 + 0.001831 Nicotinamide adenine dinucleotide + 0.000447 Nicotinamide adenine dinucleotide phosphate + 0.185265 L-Phenylalanine + 0.221055 L-Proline + 0.000223 Pyridoxal 5'-phosphate + 0.000223 Riboflavin C17H20N4O6 + 0.215792 L-Serine + 0.004338 Sulfate + 0.000223 5,6,7,8-Tetrahydrofolate + 0.000223 Thiamine diphosphate + 0.253687 L-Threonine + 0.056843 L-Tryptophan + 0.137896 L-Tyrosine + 0.1 Undecaprenyl-diphospho-N-acetylmuramoyl-(N-acetylglucosamine)-L-ala-D-glu-meso-2,6-diaminopimeloyl-D-ala-D-ala + 0.144104 UTP + 0.423162 L-Valine + 0.000341 Zinc => 53.95 ADP + 53.95 H+ + 53.9457 Phosphate + 0.773903 Diphosphate